One subsystem of AGORA2 Ruminococcus bicirculans ERR1022408, a genome-scale metabolic model of Ruminococcus bicirculans ERR1022408, version 2.01: 3 reactions and 2 genes.

1. Guanine Phosphoribosyltransferase, EC 2.4.2.22, 2.4.2.7, 2.4.2.8
   Guanine + 5-Phospho-alpha-D-ribose 1-diphosphate → GMP + Diphosphate  (cytosol)
   Genes: ERR1022408.contigs.RAST.CDS.1161
   Rhea 25427; KEGG R01229; MetaNetX MNXR100409

2. Hypoxanthine Phosphoribosyltransferase (Hypoxanthine), EC 2.4.2.8
   Hypoxanthine + 5-Phospho-alpha-D-ribose 1-diphosphate → IMP + Diphosphate  (cytosol)
   Genes: ERR1022408.contigs.RAST.CDS.1161
   Rhea 17976; KEGG R01132; MetaNetX MNXR100752

3. uracil phosphoribosyltransferase, EC 2.4.2.9
   5-Phospho-alpha-D-ribose 1-diphosphate + uracil → Diphosphate + UMP  (cytosol)
   Genes: ERR1022408.contigs.RAST.CDS.1307 and unknown gene
   KEGG R00966; MetaNetX MNXR105142

Genes: ERR1022408.contigs.RAST.CDS.1161, ERR1022408.contigs.RAST.CDS.1307

Subsystem: Nucleotide salvage pathway